Synthesis and degradation of ketone bodies in Vibrio cholerae serotype O1 (strain M66-2)
Subsystem of Path2Models BMID000000141314, a genome-scale metabolic model of Vibrio cholerae serotype O1 (strain M66-2). It holds 1 reaction and 1 gene.
The model assigns no subsystems; reactions are grouped by the KEGG pathway of their KEGG reaction, so a group may be only a fragment of its pathway. Arrows are two-way because the pipeline did not curate directions.

1. Acetyl-CoA:acetyl-CoA C-acetyltransferase (MNXR341_i), EC 2.3.1.16, 2.3.1.9
   CoA + acetoacetyl-CoA(4-) ⇌ 2 acetyl-CoA(4-)  (intracellular)
   Genes: VCM66_A0648